# Cardiolipin Biosynthesis CL(10:0/18:1(9Z)/20:1(13Z)/20:1(13Z)) (SMP0004998, PW005796)

Organism: Saccharomyces cerevisiae
Category: Metabolite Pathway / Metabolic

## Description
The biosynthesis of cardiolipin (CL) begins in the endoplasmic reticulum. Glycerone phosphate interacts with an NADPH resulting in the release of NADP and glycerol 3-phosphate. Glycerol 3-phosphate reacts with glycerol-3-phosphate O-acyltransferase resulting in the release of 1-acyl-sn-glycerol 3-phosphate (lysophosphatidic acid or LysoPA). The resulting compound reacts with an acyl-CoA via lysophosphatidate acyltransferase, resulting in the release of a phosphatidic acid (PA or 1,2-diacyl-sn-glycerol 3-phosphate). Phosphatidic acid is transported to the mitochondrial outer membrane. Once in, it gets transported into the mitochondrial inner membrane. The phosphatidic acid reacts with cytidine triphosphate through a phosphatidate cytidyltransferase resulting in the release of a CDP-diacylglycerol (CDP-DG). The resulting compound reacts with a glycerol 3-phosphate through a CDP-diacylglycerol-glycerol-3-phosphate 3-phosphatidyltransferase resulting in the release of cytidine monophosphate and phosphatidylglycerophosphate (PGP). PGP reacts with phosphatidylglycerophosphatase GEP4 resulting in the release of phosphatidylglycerol (PG). PG reacts with a CDP-DG through a cardiolipin synthase resulting in the release of CL and cytidine monophosphate. Cardiolipin remodelling begins with the removal of an acyl chain to form 1-monolysocardiolipin (1-MLCL) via the lipase Cld1p. This is followed by the enzyme Taz1p transferring an acyl chain from a phospholipid (e.g. phosphatidylcholine) to reform cardiolipin.

## Proteins
Glycerol-3-phosphate O-acyltransferase 2 (GPT2, P36148); Glycerol-3-phosphate O-acyltransferase 1 (SCT1, P32784); acyl-CoA:lyso-phospholipid acyltransferase (ALE1, Q08548); Probable 1-acyl-sn-glycerol-3-phosphate acyltransferase (SLC1, P33333); Lipase 4 (TGL4, P36165); Lysophosphatidic acid:oleoyl-CoA acyltransferase 1 (LOA1, Q06508); Lipase 5 (TGL5, Q12043); CDP-diacylglycerol--glycerol-3-phosphate 3-phosphatidyltransferase (PGS1, P25578); Phosphatidate cytidylyltransferase, mitochondrial (TAM41, P53230); Phosphatidylglycerophosphatase GEP4, mitochondrial (GEP4, P38812); Protein UPS1, mitochondrial (UPS1, Q05776); Mitochondrial distribution and morphology protein 34 (MDM34, P53083); Phosphatidate cytidylyltransferase (CDS1, P38221); Mitochondrial distribution and morphology protein 35 (MDM35, O60200); Maintenance of mitochondrial morphology protein 1 (MMM1, P41800); Mitochondrial distribution and morphology protein 10 (MDM10, P18409); Mitochondrial distribution and morphology protein 12 (MDM12, Q92328); Cardiolipin synthase (CMP-forming) (CRD1, Q07560); lipase Cldp1 (CENPK1137D_3078, N1P9W4); transacylase Taz1p (CENPK1137D_1833, N1NWI7)

## Metabolites
(2E)-Hexadecenoyl-CoA; 1-MLCL(0:0/16:0/16:0/16:0); 1-palmitoylglycerol 3-phosphate; 2-MLCL(16:0/16:0/16:0/0:0); CDP-DG(10:0/18:1(9Z)); CDP-DG(20:1(13Z)/20:1(13Z)); CL(10:0/18:1(9Z)/20:1(13Z)/20:1(13Z)); Coenzyme A; Cytidine monophosphate; Cytidine triphosphate; Glycerol 3-phosphate; Glycerone phosphate; Hydrogen Ion; NADP; NADPH; PA(10:0/18:1(9Z)); PG(16:0/16:0); PGP(16:0/16:0); Palmityl-CoA; Phosphate; Pyrophosphate; Water

## Steps
1. Hydrogen Ion + Glycerone phosphate + NADPH => NADP + Glycerol 3-phosphate
2. (2E)-Hexadecenoyl-CoA + Glycerol 3-phosphate => Coenzyme A + 1-palmitoylglycerol 3-phosphate; catalysed by Glycerol-3-phosphate O-acyltransferase (GPT2, SCT1)
3. Palmityl-CoA + 1-palmitoylglycerol 3-phosphate => Coenzyme A + PA(10:0/18:1(9Z)); catalysed by oleoyl-CoA: lysophosphatidate acyltransferase (LOA1, ALE1, TGL4, SLC1, TGL5)
4. Transport: PA(10:0/18:1(9Z)) [Mitochondrial Outer Membrane] => PA(10:0/18:1(9Z)) [Inner Membrane]; transporter: Ups1/Mdm35p heterodimer (UPS1, MDM35)
5. Transport: PA(10:0/18:1(9Z)) [Endoplasmic Reticulum] => PA(10:0/18:1(9Z)) [Mitochondrial Outer Membrane]; transporter: ERMES COMPLEX (MMM1, MDM12, MDM10, MDM34)
6. Cytidine triphosphate + Hydrogen Ion + PA(10:0/18:1(9Z)) => CDP-DG(10:0/18:1(9Z)) + Pyrophosphate; catalysed by Phosphatidate cytidylyltransferase (CDS1, TAM41); EC 2.7.7.41
7. CDP-DG(10:0/18:1(9Z)) + Glycerol 3-phosphate => Cytidine monophosphate + PGP(16:0/16:0) + Hydrogen Ion; catalysed by CDP-diacylglycerol--glycerol-3-phosphate 3-phosphatidyltransferase (PGS1); EC 2.7.8.5
8. Water + PGP(16:0/16:0) => PG(16:0/16:0) + Phosphate; catalysed by Phosphatidylglycerophosphatase GEP4, mitochondrial (GEP4); EC 3.1.3.27
9. PG(16:0/16:0) + CDP-DG(20:1(13Z)/20:1(13Z)) => Cytidine monophosphate + Hydrogen Ion + CL(10:0/18:1(9Z)/20:1(13Z)/20:1(13Z)); catalysed by Cardiolipin synthase (CMP-forming) (CRD1); EC 2.7.8.41
10. CL(10:0/18:1(9Z)/20:1(13Z)/20:1(13Z)) => CL(10:0/18:1(9Z)/20:1(13Z)/20:1(13Z)) (the change is not specified)
11. CL(10:0/18:1(9Z)/20:1(13Z)/20:1(13Z)) => 1-MLCL(0:0/16:0/16:0/16:0); catalysed by lipase Cldp1 (CENPK1137D_3078)
12. 1-MLCL(0:0/16:0/16:0/16:0) => 2-MLCL(16:0/16:0/16:0/0:0)
13. 2-MLCL(16:0/16:0/16:0/0:0) => 2-MLCL(16:0/16:0/16:0/0:0) (the change is not specified)
14. 2-MLCL(16:0/16:0/16:0/0:0) => CL(10:0/18:1(9Z)/20:1(13Z)/20:1(13Z)); catalysed by transacylase Taz1p (CENPK1137D_1833)

## References
PMID 8196651, PMID 7961476, PMID 15210723, PMID 7476212, PMID 8789261, PMID 9169874, PMID 11544256, PMID 8196765, PMID 24374639, PMID 7608137, PMID 1332308, PMID 8972579, PMID 8203164